Pentose phosphate pathway in Homo sapiens
Subsystem of blankName (saracardoso/Metabolic_Models), a genome-scale metabolic model of Homo sapiens. It holds 29 reactions and 29 genes.

1. MAR04351, EC 5.3.1.6
   ribose-5-phosphate <-> ribulose-5-phosphate  (endoplasmic reticulum)
   Genes: RPIA
   Evidence: PMID 14690456, 14988808, 15234337, 2843500
   KEGG R01056; MetaNetX MNXR104084, MNXR106809

2. MAR04354, EC 5.4.2.2, 5.4.2.7
   ribose-1-phosphate <-> ribose-5-phosphate  (cytosol)
   Genes: PGM1 or PGM2
   Evidence: PMID 14953458, 3023765, 5769188, 8050998
   KEGG R01057; MetaNetX MNXR103115, MNXR106810

3. MAR04052, EC 2.7.6.1
   ATP + ribose-5-phosphate -> AMP + H+ + PRPP  (cytosol)
   Genes: PRPS2 or PRPS1 or PRPS1L1
   Evidence: PMID 11101685, 7572345
   KEGG R01049; MetaNetX MNXR103215, MNXR106802

4. MAR04350, EC 2.7.1.15
   ADP + H+ + ribose-5-phosphate <-> ATP + ribose  (cytosol)
   Genes: BABAM2 or RBKS
   Evidence: PMID 13295274, 17618002
   KEGG R01051; MetaNetX MNXR103431, MNXR106804

5. MAR04841, EC 1.2.1.5
   H+ + NADH + ribose <-> NAD+ + ribitol  (cytosol)
   Genes: ALDH3B1 or ALDH3A1 or ALDH3B2 or ALDH1A3
   Evidence: PMID 15234337
   MetaNetX MNXR105388

6. MAR04352, EC 5.3.1.6
   ribose-5-phosphate <-> ribulose-5-phosphate  (cytosol)
   Genes: RPIA
   Evidence: PMID 14690456, 14988808, 15234337, 2843500
   KEGG R01056; MetaNetX MNXR104084, MNXR106809

7. Ribulose 5-Phosphate 3-Epimerase, EC 5.1.3.1
   2 ribulose-5-phosphate <-> 2 D-xylulose-5-phosphate  (cytosol)
   Genes: RPE
   Evidence: PMID 4382012, 13575411

8. MAR04404, EC 2.2.1.1
   D-xylulose-5-phosphate + erythrose-4-phosphate <-> fructose-6-phosphate + GAP  (cytosol)
   Genes: TKTL1 or TKTL2 or TKT
   Evidence: PMID 234468, 2495942, 2843500, 3089282, 5141430, 7115375, 7154948, 9924800
   KEGG R01067; MetaNetX MNXR104869, MNXR106812

9. MAR04565, EC 2.2.1.2
   GAP + sedoheptulose-7-phosphate <-> erythrose-4-phosphate + fructose-6-phosphate  (cytosol)
   Genes: TALDO1
   Evidence: PMID 8549825
   KEGG R08575; MetaNetX MNXR104715

10. MAR04501, EC 2.2.1.1
   D-xylulose-5-phosphate + ribose-5-phosphate <-> GAP + sedoheptulose-7-phosphate  (cytosol)
   Genes: TKTL1 or TKTL2 or TKT
   Evidence: PMID 13385248, 2495942
   KEGG R01641; MetaNetX MNXR104868, MNXR107105

11. MAR04567, EC 2.7.1.11
   ADP + H+ + sedoheptulose-1,7-bisphosphate <-> ATP + sedoheptulose-7-phosphate  (cytosol)
   Genes: PFKP or PFKL or PFKM
   Evidence: PMID 4084320, 4272358
   KEGG R01843; MetaNetX MNXR102510, MNXR105338

12. MAR04477, EC 5.1.3.1
   D-xylulose-5-phosphate -> ribulose-5-phosphate  (cytosol)
   Genes: RPE or RPEL1
   Evidence: PMID 15234337, 234468, 2843500
   KEGG R01529; MetaNetX MNXR104083 Closed in the default model.

13. MAR04568, EC 2.7.1.11
   H+ + sedoheptulose-1,7-bisphosphate + UDP -> sedoheptulose-7-phosphate + UTP  (cytosol)
   Genes: PFKP or PFKL or PFKM
   Evidence: PMID 11945275
   MetaNetX MNXR105339 Closed in the default model.

14. MAR04710, EC 5.4.2.7
   2-deoxy-D-ribose-1-phosphate -> 2-deoxy-D-ribose-5-phosphate  (cytosol)
   Genes: PGM2 or ST20
   Evidence: PMID 3023765
   KEGG R02749; MetaNetX MNXR103116 Closed in the default model.

15. MAR04398, EC 4.1.2.4
   2-deoxy-D-ribose-5-phosphate -> acetaldehyde + GAP  (cytosol)
   Genes: DERA
   Evidence: PMID 4989681, 9226884
   KEGG R01066; MetaNetX MNXR97787 Closed in the default model.

16. MAR08074, EC 2.7.1.15
   ATP + deoxyribose -> 2-deoxy-D-ribose-5-phosphate + ADP + H+  (cytosol)
   Genes: BABAM2 or RBKS
   KEGG R02750; MetaNetX MNXR97787 Closed in the default model.

17. L-Arabinitol 4-Dehydrogenase, EC 3.1.1.4
   NAD+ + D-Arabitol <-> H+ + L-xylulose + NADH  (cytosol)
   Evidence: PMID 16435225

18. Hydrolysis of Glycylphenylalanine
   H2O + Glycyl-Phenylalanine -> glycine + phenylalanine  (cytosol)
   MetaNetX MNXR100357 Closed in the default model.

19. MAR04304, EC 1.1.1.49
   glucose-6-phosphate + NADP+ -> glucono-1,5-lactone-6-phosphate + H+ + NADPH  (endoplasmic reticulum)
   Genes: G6PD
   Evidence: PMID 15774558, 16756494, 2753047, 4169027
   KEGG R00835; MetaNetX MNXR99907 Closed in the default model.

20. MAR04623, EC 3.1.1.31
   glucono-1,5-lactone-6-phosphate + H2O -> 6-phospho-D-gluconate + H+  (endoplasmic reticulum)
   Genes: H6PD or PGLS
   Evidence: PMID 3858849, 3932573, 6852020, 971315
   KEGG R02035; MetaNetX MNXR102539 Closed in the default model.

21. MAR04473, EC 1.1.1.44
   6-phospho-D-gluconate + NADP+ -> CO2 + NADPH + ribulose-5-phosphate  (endoplasmic reticulum)
   Genes: PGD
   Evidence: PMID 12398160, 1504088, 15558954, 16756494, 2753047, 3943305, 6212636, 7194116, 7225115, 7623792
   Rhea 10117, 10116; KEGG R01528; MetaNetX MNXR100389 Closed in the default model.

22. MAR08653, EC 3.1.1.31
   glucono-1,5-lactone-6-phosphate + H+ + NADH -> glucose-6-phosphate + NAD+  (endoplasmic reticulum)
   Genes: H6PD or PGLS
   KEGG R10520; MetaNetX MNXR99907 Closed in the default model.

23. MAR04306, EC 1.1.1.49
   glucono-1,5-lactone-6-phosphate + H+ + NADPH -> glucose-6-phosphate + NADP+  (cytosol)
   Genes: G6PD
   Evidence: PMID 15774558, 16756494, 2753047, 4169027
   KEGG R00835; MetaNetX MNXR99907 Closed in the default model.

24. Glucose 6-Phosphate Dehydrogenase
   3 glucose-6-phosphate + 3 NADP+ -> 3 glucono-1,5-lactone-6-phosphate + 3 H+ + 3 NADPH  (cytosol)
   Genes: G6PD
   Evidence: PMID 4382012, 13575411

25. MAR04625, EC 3.1.1.31
   glucono-1,5-lactone-6-phosphate + H2O -> 6-phospho-D-gluconate + H+  (cytosol)
   Genes: H6PD or PGLS
   Evidence: PMID 3858849, 3932573, 6852020, 971315
   KEGG R02035; MetaNetX MNXR102539 Closed in the default model.

26. MAR04474, EC 1.1.1.44
   6-phospho-D-gluconate + NADP+ -> CO2 + NADPH + ribulose-5-phosphate  (cytosol)
   Genes: PGD
   Evidence: PMID 12398160, 1504088, 15558954, 16756494, 2753047, 3943305, 6212636, 7194116, 7225115, 7623792
   Rhea 10117, 10116; KEGG R01528; MetaNetX MNXR100389 Closed in the default model.

27. MAR04476, EC 2.3.1.57
   6-phospho-D-gluconate + ADP + H+ <-> ATP + D-gluconic acid  (cytosol)
   Genes: SAT1 or SAT2
   Evidence: PMID 10978316
   KEGG R01737; MetaNetX MNXR100390

28. Phosphogluconate Dehydrogenase, EC 1.1.1.44
   3 6-phospho-D-gluconate + 3 NADP+ -> 3 CO2 + 3 NADPH + 3 ribulose-5-phosphate  (cytosol)
   Genes: PGD
   Evidence: PMID 4382012, 13575411 Closed in the default model.

29. 6-Phosphogluconolactonase, EC 3.1.1.31
   3 glucono-1,5-lactone-6-phosphate + 3 H2O -> 3 6-phospho-D-gluconate + 3 H+  (cytosol)
   Genes: PGLS
   Evidence: PMID 4382012, 13575411

Genes: PRPS2, PRPS1, PRPS1L1, G6PD, BABAM2, RBKS, RPIA, PGM1, PGM2, DERA, TKTL1, TKTL2, TKT, PGD, SAT1, SAT2, RPE, RPEL1, TALDO1, PFKP, PFKL, PFKM, H6PD, PGLS, ST20, ALDH3B1, ALDH3A1, ALDH3B2, ALDH1A3